A KEGG organism pathway
Organism: Trichoderma reesei QM6a (Eukaryotes > Fungi > Ascomycetes > Sordariomycetes)
The steps and any description are KEGG's general ones. This genome's genes are matched to them by orthology.

Genes
TRIREDRAFT_123228: clathrin heavy chain-like protein [K04646]
TRIREDRAFT_55318: adaptor protein complex alpha-adaptin subunit [K11824]
TRIREDRAFT_74731: AP-2 adaptor complex, beta-adaptin subunit [K11825]
TRIREDRAFT_111922: adaptor protein complex AP-2, medium chain [K11826]
TRIREDRAFT_55550: adaptor protein complex AP-2 small subunit [K11827]
TRIREDRAFT_81911: hypothetical protein [K12396]
TRIREDRAFT_75189: AP-3 adaptor protein complex beta-adaptin subunit [K12397]
TRIREDRAFT_53811: hypothetical protein [K12398]
TRIREDRAFT_77979: adaptor protein complex AP-3 small subunit [K12399]
TRIREDRAFT_61584: hypothetical protein [K10089]
TRIREDRAFT_123163: adaptor protein complex gamma-adaptin subunit [K12391]
TRIREDRAFT_121588: adaptor protein (AP-1) complex beta-adaptin large subunit [K12392]
TRIREDRAFT_60243: adaptor protein complex AP-1 medium subunit [K12393]
TRIREDRAFT_120661: adaptor protein complex AP-1 small subunit [K12394]
TRIREDRAFT_26787: Golgi-localized gamma-adaptin [K12404]
TRIREDRAFT_110158: hypothetical protein [K12389]
TRIREDRAFT_49992: hypothetical protein [K12389]
TRIREDRAFT_22531: vacuolar sorting protein [K18467]
TRIREDRAFT_71374: vacuolar sorting protein [K18468]
TRIREDRAFT_63815: vacuolar sorting protein [K18466]
TRIREDRAFT_60331: small GTPase of the Rab/Ypt family [K07897; EC 3.6.5.2]
TRIREDRAFT_121367: hypothetical protein [K02145; EC 7.1.2.2]
TRIREDRAFT_76057: hypothetical protein [K02147]
TRIREDRAFT_75707: hypothetical protein [K02148]
TRIREDRAFT_2476: hypothetical protein [K02149]
TRIREDRAFT_79262: hypothetical protein [K02150]
TRIREDRAFT_55204: hypothetical protein [K02151]
TRIREDRAFT_108710: hypothetical protein [K02152]
TRIREDRAFT_78866: hypothetical protein [K02144]
TRIREDRAFT_75024: hypothetical protein [K02154]
TRIREDRAFT_4196: hypothetical protein [K03661]
TRIREDRAFT_50516: hypothetical protein [K02155]
TRIREDRAFT_79014: hypothetical protein [K02155]
TRIREDRAFT_22300: hypothetical protein [K02146]
TRIREDRAFT_70750: hypothetical protein [K02153]
TRIREDRAFT_67281: hypothetical protein [K24155]
TRIREDRAFT_111788: v-SNARE protein [K08515]
TRIREDRAFT_80553: ADP-ribosylation factor-like protein [K07955]
TRIREDRAFT_22538: vacuolar membrane protein [K20179]
TRIREDRAFT_78054: vacuolar sorting protein [K20180]
TRIREDRAFT_66141: vacuolar sorting protein [K20181]
TRIREDRAFT_76515: hypothetical protein [K20182]
TRIREDRAFT_80784: hypothetical protein [K20183]
TRIREDRAFT_121652: vacuolar sorting protein [K20184]
TRIREDRAFT_121610: phosphatidylinositol 3-kinase-like protein [K07203; EC 2.7.11.1]
TRIREDRAFT_63937: hypothetical protein [K07204]
TRIREDRAFT_21743: hypothetical protein [K08266]
TRIREDRAFT_57568: hypothetical protein [K11137]
TRIREDRAFT_4936: hypothetical protein [K20403]
TRIREDRAFT_106531: hypothetical protein [K16185]
TRIREDRAFT_74289: hypothetical protein [K16186]
TRIREDRAFT_2474: hypothetical protein [K22913; EC 3.1.3.-]
TRIREDRAFT_78274: 1-phosphatidylinositol-3-phosphate 5-kinase [K00921; EC 2.7.1.150]
TRIREDRAFT_75603: hypothetical protein [K12385]
TRIREDRAFT_65104: hypothetical protein [K19525]
TRIREDRAFT_54683: oxysterol-binding protein [K20456]
TRIREDRAFT_51443: hypothetical protein [K20463]
TRIREDRAFT_73764: hypothetical protein [K15014]
TRIREDRAFT_47175: transmembrane amino acid transporter protein [K14209]
TRIREDRAFT_62711: transmembrane amino acid transporter protein [K14209]
TRIREDRAFT_111600: hypothetical protein [K12386]
TRIREDRAFT_120998: serine carboxypeptidase [K13289; EC 3.4.16.5]
TRIREDRAFT_111838: hypothetical protein [K01279; EC 3.4.14.9]
TRIREDRAFT_123865: hypothetical protein [K01279; EC 3.4.14.9]
TRIREDRAFT_70962: hypothetical protein [K01279; EC 3.4.14.9]
TRIREDRAFT_82623: hypothetical protein [K01279; EC 3.4.14.9]
TRIREDRAFT_58117: glycoside hydrolase family 89 [K01205; EC 3.2.1.50]
TRIREDRAFT_69700: glycoside hydrolase family 89 [K01205; EC 3.2.1.50]
TRIREDRAFT_105931: glycoside hydrolase family 20 [K12373; EC 3.2.1.52]
nag1 (TRIREDRAFT_21725): glycoside hydrolase family 20 [K12373; EC 3.2.1.52]
nag2 (TRIREDRAFT_23346): glycoside hydrolase family 20, chitinase [K12373; EC 3.2.1.52]
TRIREDRAFT_57857: glycoside hydrolase family 2 [K01192; EC 3.2.1.25]
TRIREDRAFT_5836: glycoside hydrolase family 2 [K01192; EC 3.2.1.25]
TRIREDRAFT_59689: glycoside hydrolase family 2 [K01192; EC 3.2.1.25]
TRIREDRAFT_62166: Hypothetical protein [K01192; EC 3.2.1.25]
TRIREDRAFT_69245: glycoside hydrolase family 2 [K01192; EC 3.2.1.25]
TRIREDRAFT_61121: hypothetical protein [K01137; EC 3.1.6.14]
TRIREDRAFT_80191: hypothetical protein [K01052; EC 3.1.1.13]
TRIREDRAFT_77093: hypothetical protein [K12350; EC 3.1.4.12]
TRIREDRAFT_70816: asparaginase-like protein [K01444; EC 3.5.1.26]
TRIREDRAFT_81984: hypothetical protein [K01074; EC 3.1.2.22]

Name of this pathway: Lysosome - Trichoderma reesei QM6a
KEGG pathway tre04142
Class: Cellular Processes > Transport and catabolism
